One subsystem of 242231.10 (emmamglass/PATHGENN), a genome-scale metabolic model of Neisseria gonorrhoeae FA 1090: 9 reactions and 7 genes.
The model file names no subsystems; reactions are grouped by the subsystem or pathway that their identifiers have in BiGG, VMH, KEGG or MetaCyc, so a group may be only a fragment of its pathway.
Identifiers like mpli:E1742_13285 are KEGG genes, often of other species, which seem to stand in for this genome's matching genes.

1. 1.4.3.5 (Plastidal)
   Pyridoxamine phosphate + H2O + O2 → NH3 + Pyridoxal phosphate + H2O2  (cytosol)
   Genes: mpli:E1742_13285 or ngo:NGO0658

2. Pyridoxine:oxygen oxidoreductase (deaminating), EC 1.1.3.12, 1.4.3.5
   Pyridoxol + O2 → Pyridoxal + H2O2  (cytosol)
   Genes: mpli:E1742_13285 or ngo:NGO0658

3. Pyridoxamine:oxygen oxidoreductase (deaminating), EC 1.4.3.5
   PM + H2O + O2 → NH3 + H2O2 + Pyridoxal  (cytosol)
   Genes: mpli:E1742_13285 or ngo:NGO0658

4. NAD-dependent threonine 4-phosphate dehydrogenase, EC 1.1.1.262
   4-(Phosphonooxy)-threonine + NAD ⇌ 2-Amino-3-oxo-4-phosphonooxybutyrate + NADH + H+  (cytosol)
   Genes: ngo:NGO1786

5. rxn05116
   H+ + 2-Amino-3-oxo-4-phosphonooxybutyrate → CO2 + 3-Amino-2-oxopropyl phosphate  (cytosol)
   Genes: ngo:NGO1786

6. pyridoxine 5'-phosphate synthase, EC 2.6.99.2
   3-Amino-2-oxopropyl phosphate + 1-deoxy-D-xylulose5-phosphate → Pyridoxine phosphate + 2 H2O + Phosphate + H+  (cytosol)
   Genes: ngo:NGO1508 or ctt:CtCNB1_0984

7. 1.4.3.5 (Plastidal)
   O2 + Pyridoxine phosphate → Pyridoxal phosphate + H2O2  (cytosol)
   Genes: mpli:E1742_13285 or ngo:NGO0658

8. O-Phospho-4-hydroxy-L-threonine phospho-lyase (adding water), EC 4.2.3.1
   H2O + 4-(Phosphonooxy)-threonine → 4-Hydroxy-L-threonine + Phosphate  (cytosol)
   Genes: ngk:NGK_1217

9. O-Phospho-4-hydroxy-L-threonine:2-oxoglutarate aminotransferase, EC 2.6.1.52
   4-(Phosphonooxy)-threonine + 2-Oxoglutarate ⇌ 2-Oxo-3-hydroxy-4-phosphobutanoate + L-Glutamate  (cytosol)
   Genes: ngk:NGK_1500

Subsystem: Vitamin B6 metabolism